Pathway: Nucleotide metabolism - Curtobacterium sp. TXMA1
KEGG pathway curt01232
Organism: Curtobacterium sp. TXMA1 (Prokaryotes > Bacteria > Actinomycetota > Curtobacterium)
Derived from the reference map by orthology, which does not show that the pathway is active here.
Only part of this genome's gene assignments is listed here.
Class: Pathway map

Deoxyribonucleotide biosynthesis, ADP/GDP/CDP/UDP => dATP/dGTP/dCTP/dUTP (module M00053, complete in this genome):
1. ADP => dADP. dADP + Thioredoxin disulfide + H2O <=> Thioredoxin + ADP (R02017, EC 1.17.4.1). Catalysed by ribonucleoside-diphosphate reductase alpha chain: nrdE (LCG91_13595); ribonucleoside-diphosphate reductase beta chain: nrdF (LCG91_13590).
2. dADP <=> dATP. ATP + dADP <=> ADP + dATP (R01137, EC 2.7.4.6). Catalysed by nucleoside-diphosphate kinase: ndk (LCG91_05060).
3. New starting compound: GDP => dGDP. dGDP + Thioredoxin disulfide + H2O <=> GDP + Thioredoxin (R02019, EC 1.17.4.1). Catalysed by ribonucleoside-diphosphate reductase alpha chain: nrdE; ribonucleoside-diphosphate reductase beta chain: nrdF.
4. dGDP <=> dGTP. ATP + dGDP <=> ADP + dGTP (R01857, EC 2.7.4.6). Catalysed by nucleoside-diphosphate kinase: ndk.
5. New starting compound: CDP => dCDP. dCDP + Thioredoxin disulfide + H2O <=> Thioredoxin + CDP (R02024, EC 1.17.4.1). Catalysed by ribonucleoside-diphosphate reductase alpha chain: nrdE; ribonucleoside-diphosphate reductase beta chain: nrdF.
6. dCDP <=> dCTP. ATP + dCDP <=> ADP + dCTP (R02326, EC 2.7.4.6). Catalysed by nucleoside-diphosphate kinase: ndk.
7. New starting compound: UDP <=> dUDP. dUDP + Thioredoxin disulfide + H2O <=> Thioredoxin + UDP (R02018, EC 1.17.4.1). Catalysed by ribonucleoside-diphosphate reductase alpha chain: nrdE; ribonucleoside-diphosphate reductase beta chain: nrdF.
8. dUDP <=> dUTP. ATP + dUDP <=> ADP + dUTP (R02331, EC 2.7.4.6). Catalysed by nucleoside-diphosphate kinase: ndk.

Pyrimidine deoxyribonucleotide biosynthesis, UDP => dTTP (module M00938, complete in this genome):
1. UDP <=> dUDP. Reaction R02018 (nrdE, nrdF), as in step 7 of module M00053.
2. dUDP <=> dUTP. Reaction R02331 (ndk), as in step 8 of module M00053.
3. dUTP => dUMP. dUTP + H2O <=> dUMP + Diphosphate (R02100, EC 3.6.1.23). Catalysed by dUTP diphosphatase: dut (LCG91_07245).
4. dUMP => dTMP. Reaction R02101 or R06613.
5. dTMP => dTDP. ATP + dTMP <=> ADP + dTDP (R02094, EC 2.7.4.9). Catalysed by dTMP kinase: tmk (LCG91_10675).
6. dTDP <=> dTTP. ATP + dTDP <=> ADP + dTTP (R02093, EC 2.7.4.6). Catalysed by nucleoside-diphosphate kinase: ndk.

Adenine ribonucleotide biosynthesis, IMP => ADP,ATP (module M00049, complete in this genome):
1. IMP => N6-(1,2-Dicarboxyethyl)-AMP. Reaction R01135.
2. N6-(1,2-Dicarboxyethyl)-AMP => AMP. N6-(1,2-Dicarboxyethyl)-AMP <=> Fumarate + AMP (R01083, EC 4.3.2.2). Catalysed by adenylosuccinate lyase: purB (LCG91_01760).
3. AMP <=> ADP. ATP + AMP <=> 2 ADP (R00127, EC 2.7.4.3). Catalysed by adenylate kinase: LCG91_14990.
4. ADP <=> ATP. ATP + NDP <=> ADP + Nucleoside triphosphate (R00331, EC 2.7.4.6). Catalysed by nucleoside-diphosphate kinase: ndk.

Guanine ribonucleotide biosynthesis, IMP => GDP,GTP (module M00050, partly present):
1. IMP => Xanthosine 5'-phosphate. Reaction R01130.
2. Xanthosine 5'-phosphate => GMP. ATP + Xanthosine 5'-phosphate + Ammonia <=> AMP + Diphosphate + GMP (R01230, EC 6.3.5.2). Catalysed by GMP synthase (glutamine-hydrolysing): guaA (LCG91_14740). Alternatively: ATP + Xanthosine 5'-phosphate + L-Glutamine + H2O <=> AMP + Diphosphate + GMP + L-Glutamate (R01231, EC 6.3.5.2). Catalysed by GMP synthase (glutamine-hydrolysing): guaA.
3. GMP <=> GDP. ATP + GMP <=> ADP + GDP (R00332, EC 2.7.4.8). Catalysed by guanylate kinase: gmk (LCG91_08645).
4. GDP <=> GTP. ATP + GDP <=> ADP + GTP (R00330, EC 2.7.4.6). Catalysed by nucleoside-diphosphate kinase: ndk.

Pyrimidine ribonucleotide biosynthesis, UMP => UDP/UTP,CDP/CTP (module M00052, partly present):
1. UMP <=> UDP. ATP + UMP <=> ADP + UDP (R00158, EC 2.7.4.22). Catalysed by uridylate kinase: pyrH (LCG91_09600).
2. UDP <=> UTP. ATP + UDP <=> ADP + UTP (R00156, EC 2.7.4.6). Catalysed by nucleoside-diphosphate kinase: ndk.
3. UTP => CTP. Reaction R00571 or R00573.
4. CTP <=> CDP. ATP + CDP <=> ADP + CTP (R00570, EC 2.7.4.6). Catalysed by nucleoside-diphosphate kinase: ndk.

Further reactions:
* Hypoxanthine => IMP. IMP + Diphosphate <=> Hypoxanthine + 5-Phospho-alpha-D-ribose 1-diphosphate (R01132, EC 2.4.2.8). Catalysed by hypoxanthine phosphoribosyltransferase: hpt (LCG91_00670).
* Guanine => GMP. GMP + Diphosphate <=> Guanine + 5-Phospho-alpha-D-ribose 1-diphosphate (R01229, EC 2.4.2.8). Catalysed by hypoxanthine phosphoribosyltransferase: hpt.
* dGMP <=> dGDP. ATP + dGMP <=> ADP + dGDP (R02090, EC 2.7.4.8). Catalysed by guanylate kinase: gmk.
* Uracil => UMP. UMP + Diphosphate <=> Uracil + 5-Phospho-alpha-D-ribose 1-diphosphate (R00966, EC 2.4.2.9). Catalysed by uracil phosphoribosyltransferase: upp (LCG91_11210); pyrimidine operon attenuation protein / uracil phosphoribosyltransferase: pyrR (LCG91_08680).
* Uridine => Uracil. Uridine + H2O <=> Uracil + D-Ribose (R01080, EC 3.2.2.3). Catalysed by inosine/uridine nucleosidase: LCG91_01535.
* CMP <=> CDP. ATP + CMP <=> ADP + CDP (R00512, EC 2.7.4.25). Catalysed by CMP/dCMP kinase: cmk (LCG91_05535).
* dUMP => dUDP. ATP + dUMP <=> ADP + dUDP (R02098, EC 2.7.4.9). Catalysed by dTMP kinase: tmk.
* Deoxyuridine => dUMP. ATP + Deoxyuridine <=> ADP + dUMP (R02099, EC 2.7.1.21). Catalysed by thymidine kinase: LCG91_10755.
* dCMP <=> dCDP. ATP + dCMP <=> ADP + dCDP (R01665, EC 2.7.4.25). Catalysed by CMP/dCMP kinase: cmk.
* dCTP => dUTP. dCTP + H2O <=> dUTP + Ammonia (R02325, EC 3.5.4.13). Catalysed by dCTP deaminase: dcd (LCG91_02010).
* Thymidine => dTMP. ATP + Thymidine <=> ADP + dTMP (R01567, EC 2.7.1.21). Catalysed by thymidine kinase: LCG91_10755.
* Inosine => Hypoxanthine. Inosine + H2O <=> Hypoxanthine + D-Ribose (R01770, EC 3.2.2.2). Catalysed by inosine/uridine nucleosidase: LCG91_01535.
* Xanthine => Xanthosine 5'-phosphate. Xanthosine 5'-phosphate + Diphosphate <=> Xanthine + 5-Phospho-alpha-D-ribose 1-diphosphate (R02142, EC 2.4.2.8). Catalysed by hypoxanthine phosphoribosyltransferase: hpt.
* XTP => Xanthosine 5'-phosphate. XTP + H2O <=> Xanthosine 5'-phosphate + Diphosphate (R02720, EC 3.6.1.66). Catalysed by XTP/dITP diphosphohydrolase: rdgB (LCG91_04440).
* dIDP <=> dITP. ATP + dIDP <=> ADP + dITP (R03530, EC 2.7.4.6). Catalysed by nucleoside-diphosphate kinase: ndk.
* dITP => 2'-Deoxyinosine 5'-phosphate. dITP + H2O <=> 2'-Deoxyinosine 5'-phosphate + Diphosphate (R03531, EC 3.6.1.66). Catalysed by XTP/dITP diphosphohydrolase: rdgB.
* IDP <=> ITP. ATP + IDP <=> ADP + ITP (R00722, EC 2.7.4.6). Catalysed by nucleoside-diphosphate kinase: ndk.
* dAMP <=> dADP. ATP + dAMP <=> ADP + dADP (R01547, EC 2.7.4.3). Catalysed by adenylate kinase: LCG91_14990.

Modules complete in this genome:
* Adenine ribonucleotide biosynthesis, IMP => ADP,ATP (M00049)
* Deoxyribonucleotide biosynthesis, ADP/GDP/CDP/UDP => dATP/dGTP/dCTP/dUTP (M00053)
* Pyrimidine deoxyribonucleotide biosynthesis, UDP => dTTP (M00938)
